# Metabolic pathways - Iocasia frigidifontis (part 4 of 6)
KEGG pathway ifn01100
Organism: Iocasia frigidifontis (Prokaryotes > Bacteria > Clostridia > Iocasia)
Projected from a reference pathway through KEGG orthologs, so not all of it need apply to this organism.

## Further reactions
  5'-Methylthioadenosine <=> S-Methyl-5-thio-D-ribose 1-phosphate. 5'-Methylthioadenosine + Orthophosphate <=> Adenine + S-Methyl-5-thio-D-ribose 1-phosphate (R01402, EC 2.4.2.28). Catalysed by purine-nucleoside/S-methyl-5'-thioadenosine phosphorylase / adenosine deaminase: pgeF.
  S-Methyl-5-thio-D-ribose 1-phosphate <=> S-Methyl-5-thio-D-ribulose 1-phosphate (R04420, EC 5.3.1.23). Catalysed by methylthioribose-1-phosphate isomerase: mtnA (GM661_11975).
  L-Lysine <=> D-Lysine (R00460, EC 5.1.1.10). Catalysed by amino-acid racemase: GM661_05655.
  L-2-Aminoadipate <=> 2-Oxoadipate. L-2-Aminoadipate + 2-Oxoglutarate <=> 2-Oxoadipate + L-Glutamate (R01939, EC 2.6.1.39). Catalysed by 2-aminoadipate transaminase: GM661_08865, GM661_16220.
  Precorrin 2 <=> Precorrin 3A. S-Adenosyl-L-methionine + Precorrin 2 <=> S-Adenosyl-L-homocysteine + Precorrin 3A + H+ (R03948, EC 2.1.1.130). Catalysed by precorrin-2/cobalt-factor-2 C20-methyltransferase: cobI.
  Precorrin 3B <=> Precorrin 4. S-Adenosyl-L-methionine + Precorrin 3B <=> S-Adenosyl-L-homocysteine + Precorrin 4 (R05180, EC 2.1.1.131). Catalysed by precorrin-3B C17-methyltransferase / cobalt-factor III methyltransferase: cobJ.
  Precorrin 6X <=> Precorrin 6Y. Precorrin 6Y + NADP+ <=> Precorrin 6X + NADPH + H+ (R05150, EC 1.3.1.54). Catalysed by precorrin-6A/cobalt-precorrin-6A reductase: cobK.
  Precorrin 8X <=> Hydrogenobyrinate (R05177, EC 5.4.99.61). Catalysed by precorrin-8X/cobalt-precorrin-8 methylmutase: GM661_12855.
  Hydrogenobyrinate <=> Hydrogenobyrinate a,c diamide. Hydrogenobyrinate + 2 L-Glutamine + 2 ATP + 2 H2O <=> Hydrogenobyrinate a,c diamide + 2 Orthophosphate + 2 L-Glutamate + 2 ADP (R05224, EC 6.3.5.9). Catalysed by cobyrinic acid a,c-diamide synthase: GM661_12865.
  Hydroxypyruvate <=> D-Glycerate. D-Glycerate + NAD+ <=> Hydroxypyruvate + NADH + H+ (R01388, EC 1.1.1.26). Catalysed by glyoxylate reductase: GM661_15935.
  D-Glycerate <=> 2-Phospho-D-glycerate. D-Glycerate + ATP <=> 2-Phospho-D-glycerate + ADP (R08572, EC 2.7.1.165). Catalysed by glycerate 2-kinase: GM661_15980.
  alpha-D-Glucose 6-phosphate <=> beta-D-Glucose 6-phosphate (R02739, EC 5.3.1.9). Catalysed by glucose-6-phosphate isomerase: GM661_01840.
  L-Glutamate <=> L-Glutamyl-tRNA(Glu). tRNA(Glu) + L-Glutamate + ATP <=> L-Glutamyl-tRNA(Glu) + Diphosphate + AMP (R05578, EC 6.1.1.17, 6.1.1.24). Catalysed by glutamyl-tRNA synthetase: GM661_01975; nondiscriminating glutamyl-tRNA synthetase: GM661_15840.
  2-Phosphoglycolate <=> Glycolate. 2-Phosphoglycolate + H2O <=> Glycolate + Orthophosphate (R01334, EC 3.1.3.18). Catalysed by phosphoglycolate phosphatase: GM661_11890.
  Glyoxylate + L-Glutamate <=> 2-Oxoglutarate + Glycine. Glycine + 2-Oxoglutarate <=> Glyoxylate + L-Glutamate (R00372, EC 2.6.1.-). Catalysed by 2-aminoadipate transaminase: GM661_08865, GM661_16220.
  Glyoxylate <=> Glycine. L-Alanine + Glyoxylate <=> Pyruvate + Glycine (R00369, EC 2.6.1.-). Catalysed by 2-aminoadipate transaminase: GM661_08865, GM661_16220.
  Uridine <=> alpha-D-Ribose 1-phosphate. Uridine + Orthophosphate <=> Uracil + alpha-D-Ribose 1-phosphate (R01876, EC 2.4.2.2, 2.4.2.3). Catalysed by pyrimidine-nucleoside phosphorylase: GM661_11160; uridine phosphorylase: GM661_14590.
  D-Ribulose 1-phosphate <=> Glycerone phosphate. D-Ribulose 1-phosphate <=> Glycerone phosphate + Glycolaldehyde (R12696, EC 4.1.2.17). Catalysed by L-fuculose-phosphate aldolase: GM661_00940, GM661_01430, GM661_06445, GM661_11970.
  L-Tyrosine <=> Iminoglycine. L-Tyrosine + S-Adenosyl-L-methionine + Reduced acceptor <=> Iminoglycine + 4-Cresol + 5'-Deoxyadenosine + L-Methionine + Acceptor (R10246, EC 4.1.99.19). Catalysed by 2-iminoacetate synthase: hydG (GM661_06160).
  1,4-Dihydroxy-2-naphthoate + all-trans-Polyprenyl diphosphate <=> Demethylmenaquinol. all-trans-Polyprenyl diphosphate + 1,4-Dihydroxy-2-naphthoate <=> Demethylmenaquinol + Diphosphate + CO2 (R10757, EC 2.5.1.74). Catalysed by 1,4-dihydroxy-2-naphthoate polyprenyltransferase: menA (GM661_01580), GM661_04150.
  Demethylmenaquinol <=> Menaquinol. Demethylmenaquinol + S-Adenosyl-L-methionine <=> Menaquinol + S-Adenosyl-L-homocysteine (R09736, EC 2.1.1.163). Catalysed by demethylmenaquinone methyltransferase / 2-methoxy-6-polyprenyl-1,4-benzoquinol methylase: ubiE (GM661_06070).
  2-Methoxy-6-all-trans-polyprenyl-1,4-benzoquinol <=> 5-Methoxy-2-methyl-3-(all-trans-polyprenyl)benzene-1,4-diol. S-Adenosyl-L-methionine + 2-Methoxy-6-all-trans-polyprenyl-1,4-benzoquinol <=> S-Adenosyl-L-homocysteine + 5-Methoxy-2-methyl-3-(all-trans-polyprenyl)benzene-1,4-diol (R09737, EC 2.1.1.201). Catalysed by demethylmenaquinone methyltransferase / 2-methoxy-6-polyprenyl-1,4-benzoquinol methylase: ubiE.
  UDP-glucose <=> UDP-glucuronate. UDP-glucose + H2O + 2 NAD+ <=> UDP-glucuronate + 2 NADH + 2 H+ (R00286, EC 1.1.1.22). Catalysed by UDPglucose 6-dehydrogenase: GM661_17720.
  D-Glucuronate <=> L-Gulonate. L-Gulonate + NADP+ <=> D-Glucuronate + NADPH + H+ (R01481, EC 1.1.1.2). Catalysed by alcohol dehydrogenase (NADP+): GM661_17520.
  Xylitol <=> D-Xylulose. Xylitol + NAD+ <=> D-Xylulose + NADH + H+ (R01896, EC 1.1.1.14). Catalysed by L-iditol 2-dehydrogenase: GM661_00225, GM661_00705, GM661_04585, GM661_07970, GM661_17535.
  D-Xylulose <=> D-Xylulose 5-phosphate. ATP + D-Xylulose <=> ADP + D-Xylulose 5-phosphate (R01639, EC 2.7.1.17). Catalysed by xylulokinase: xylB (GM661_00935), xylB (GM661_01655), GM661_04485, xylB (GM661_07925), GM661_17540.
  Phenylacetic acid <=> Phenylacetyl-CoA. ATP + Phenylacetic acid + CoA <=> AMP + Diphosphate + Phenylacetyl-CoA (R02539, EC 6.2.1.30). Catalysed by phenylacetate-CoA ligase: GM661_03840, GM661_11365.
  (3S)-3-Hydroxyadipyl-CoA <=> 3-Oxoadipyl-CoA. (3S)-3-Hydroxyadipyl-CoA + NAD+ <=> 3-Oxoadipyl-CoA + NADH + H+ (R06941, EC 1.1.1.157). Catalysed by 3-hydroxybutyryl-CoA dehydrogenase: GM661_04895.
  Nicotinate D-ribonucleotide <=> Deamino-NAD+. ATP + Nicotinate D-ribonucleotide <=> Diphosphate + Deamino-NAD+ (R03005, EC 2.7.7.18). Catalysed by nicotinate-nucleotide adenylyltransferase: GM661_06510.
  Deamino-NAD+ <=> NAD+. ATP + Deamino-NAD+ + L-Glutamine + H2O <=> AMP + Diphosphate + NAD+ + L-Glutamate (R00257, EC 6.3.5.1). Catalysed by NAD+ synthase (glutamine-hydrolysing): GM661_03945.
  (Z)-But-2-ene-1,2,3-tricarboxylate <=> (2S,3R)-3-Hydroxybutane-1,2,3-tricarboxylate. (2S,3R)-3-Hydroxybutane-1,2,3-tricarboxylate <=> (Z)-But-2-ene-1,2,3-tricarboxylate + H2O (R04425, EC 4.2.1.99). Catalysed by aconitate hydratase 2 / 2-methylisocitrate dehydratase: GM661_06935.
  ADP <=> dADP. dADP + Thioredoxin disulfide + H2O <=> Thioredoxin + ADP (R02017, EC 1.17.4.1). Catalysed by ribonucleoside-diphosphate reductase alpha chain: GM661_17040.
  GDP <=> dGDP. dGDP + Thioredoxin disulfide + H2O <=> GDP + Thioredoxin (R02019, EC 1.17.4.1). Catalysed by ribonucleoside-diphosphate reductase alpha chain: GM661_17040.
  CDP <=> dCDP. dCDP + Thioredoxin disulfide + H2O <=> Thioredoxin + CDP (R02024, EC 1.17.4.1). Catalysed by ribonucleoside-diphosphate reductase alpha chain: GM661_17040.
  L-Leucine <=> 4-Methyl-2-oxopentanoate. L-Leucine + 2-Oxoglutarate <=> 4-Methyl-2-oxopentanoate + L-Glutamate (R01090, EC 2.6.1.42). Catalysed by branched-chain amino acid aminotransferase: GM661_11040.
  Oxaloacetate <=> L-Aspartate. L-Aspartate + 2-Oxoglutarate <=> Oxaloacetate + L-Glutamate (R00355, EC 2.6.1.1). Catalysed by aspartate aminotransferase: GM661_09185.
  Pyruvate <=> L-Alanine. L-Alanine + 2-Oxoglutarate <=> Pyruvate + L-Glutamate (R00258, EC 2.6.1.2). Catalysed by alanine-synthesizing transaminase: GM661_04185.
  Anthraniloyl-CoA <=> 2-Methylquinolin-4-ol. Anthraniloyl-CoA + 2 Malonyl-CoA <=> 2-Methylquinolin-4-ol + 3 CO2 + 3 CoA (R12049, EC 2.3.1.-). Catalysed by acyl carrier protein: GM661_09615.
  Indoleglycerol phosphate <=> Indole. Indoleglycerol phosphate <=> Indole + D-Glyceraldehyde 3-phosphate (R02340, EC 4.2.1.20). Catalysed by tryptophan synthase alpha chain: GM661_04480, GM661_15185; tryptophan synthase beta chain: trpB.
  2-Dehydropantoate <=> (R)-Pantoate. (R)-Pantoate + NADP+ <=> 2-Dehydropantoate + NADPH + H+ (R02472, EC 1.1.1.169). Catalysed by 2-dehydropantoate 2-reductase: GM661_00650, GM661_03740.
  Nitrogen <=> Ammonia. 16 ATP + Nitrogen + 8 Reduced ferredoxin + 8 H+ + 16 H2O <=> 16 Orthophosphate + 16 ADP + 8 Oxidized ferredoxin + 2 Ammonia + Hydrogen (R05185, EC 1.18.6.1). Catalysed by nitrogenase molybdenum-iron protein alpha chain: nifD (GM661_03560); nitrogenase iron protein NifH: nifH (GM661_03545); nitrogenase molybdenum-iron protein beta chain: nifK (GM661_03565).
  7-Cyano-7-carbaguanine <=> 7-Aminomethyl-7-carbaguanine. 7-Aminomethyl-7-carbaguanine + 2 NADP+ <=> 7-Cyano-7-carbaguanine + 2 NADPH + 2 H+ (R07605, EC 1.7.1.13). Catalysed by 7-cyano-7-deazaguanine reductase: GM661_11045.
  Acetate <=> Acetyl-CoA. ATP + Acetate + CoA <=> AMP + Diphosphate + Acetyl-CoA (R00235, EC 6.2.1.1). Catalysed by acetyl-CoA synthetase: GM661_08080.
  CO2 <=> CO. CO + H2O + 2 Oxidized ferredoxin <=> CO2 + 2 Reduced ferredoxin + 2 H+ (R07157, EC 1.2.7.4). Catalysed by anaerobic carbon-monoxide dehydrogenase iron sulfur subunit: GM661_05405; anaerobic carbon-monoxide dehydrogenase catalytic subunit: cooS (GM661_04805), cooS (GM661_05400).
  D-Galactonate <=> 2-Dehydro-3-deoxy-D-galactonate. D-Galactonate <=> 2-Dehydro-3-deoxy-D-galactonate + H2O (R03033, EC 4.2.1.6). Catalysed by galactonate dehydratase: GM661_05620.
  Cadaverine <=> 5-Aminopentanal. Cadaverine + 2-Oxoglutarate <=> 5-Aminopentanal + L-Glutamate (R12214, EC 2.6.1.82). Catalysed by putrescine aminotransferase: GM661_02480.
  Thiamin monophosphate <=> Thiamine. Thiamin monophosphate + H2O <=> Thiamine + Orthophosphate (R02135, EC 3.1.3.1, 3.1.3.100). Catalysed by alkaline phosphatase: GM661_16730; ribosome biogenesis GTPase / thiamine phosphate phosphatase: rsgA (GM661_05800), rsgA (GM661_09280).
  Thiamine <=> Thiamin diphosphate. ATP + Thiamine <=> AMP + Thiamin diphosphate (R00619, EC 2.7.6.2). Catalysed by thiamine pyrophosphokinase: GM661_09295.
  UDP-N-acetyl-alpha-D-glucosamine <=> UDP-2-acetamido-2,6-dideoxy-beta-L-arabino-hexos-4-ulose. UDP-N-acetyl-alpha-D-glucosamine <=> UDP-2-acetamido-2,6-dideoxy-beta-L-arabino-hexos-4-ulose + H2O (R09697, EC 4.2.1.115). Catalysed by UDP-N-acetylglucosamine 4,6-dehydratase: pseB (GM661_02575), GM661_06660.
  5-N-Acetyl-7-N-(D-alanyl)-legionaminic acid <=> CMP-5-N-acetyl-7-N-(D-alanyl)-legionaminic acid. 5-N-Acetyl-7-N-(D-alanyl)-legionaminic acid + CTP <=> CMP-5-N-acetyl-7-N-(D-alanyl)-legionaminic acid + Diphosphate (R12562, EC 2.7.7.-). Catalysed by 5-N-acetyl-7-N-(D-alanyl)-legionaminic acid cytidylyltransferase: GM661_06785.
  2-trans,6-trans-Farnesal <=> Farnesoic acid. 2-trans,6-trans-Farnesal + NAD+ + H2O <=> Farnesoic acid + NADH + H+ (R08146, EC 1.2.1.3). Catalysed by aldehyde dehydrogenase (NAD+): GM661_12200.
  Uracil <=> 5,6-Dihydrouracil. 5,6-Dihydrouracil + NAD+ <=> Uracil + NADH + H+ (R00977, EC 1.3.1.1). Catalysed by dihydropyrimidine dehydrogenase (NAD+) subunit PreA: preA (GM661_07040).
  5,6-Dihydrouracil <=> 3-Ureidopropionate. 5,6-Dihydrouracil + H2O <=> 3-Ureidopropionate (R02269, EC 3.5.2.2). Catalysed by dihydropyrimidinase: hydA (GM661_07030).
  Thymine <=> (R)-5,6-Dihydrothymine. (R)-5,6-Dihydrothymine + NAD+ <=> Thymine + NADH + H+ (R11026, EC 1.3.1.1). Catalysed by dihydropyrimidine dehydrogenase (NAD+) subunit PreA: preA.
  (R)-5,6-Dihydrothymine <=> (R)-3-Ureidoisobutyrate. (R)-5,6-Dihydrothymine + H2O <=> (R)-3-Ureidoisobutyrate (R03055, EC 3.5.2.2). Catalysed by dihydropyrimidinase: hydA.
  Amylose <=> Starch (R02110, EC 2.4.1.18). Catalysed by 1,4-alpha-glucan branching enzyme: GM661_03140.
  Pimelate <=> Pimeloyl-CoA. ATP + Pimelate + CoA <=> AMP + Diphosphate + Pimeloyl-CoA (R03209, EC 6.2.1.14). Catalysed by 6-carboxyhexanoate--CoA ligase: GM661_06630.
  Ammonia <=> L-Glutamine. ATP + L-Glutamate + Ammonia <=> ADP + Orthophosphate + L-Glutamine (R00253, EC 6.3.1.2). Catalysed by glutamine synthetase: glnA (GM661_13895), glnA (GM661_16560).
  Phosphoenolpyruvate <=> (2R)-O-Phospho-3-sulfolactate. (2R)-O-Phospho-3-sulfolactate <=> Sulfite + Phosphoenolpyruvate (R07476, EC 4.4.1.19). Catalysed by phosphosulfolactate synthase: GM661_16850.
  (2R)-O-Phospho-3-sulfolactate <=> (2R)-3-Sulfolactate. (2R)-O-Phospho-3-sulfolactate + H2O <=> (2R)-3-Sulfolactate + Orthophosphate (R05789, EC 3.1.3.71). Catalysed by 2-phosphosulfolactate phosphatase: GM661_14945.
  L-Arginine <=> L-Ornithine + Urea. L-Arginine + H2O <=> L-Ornithine + Urea (R00551, EC 3.5.3.1). Catalysed by arginase: rocF (GM661_10195).
  D-Glyceraldehyde <=> D-Glycerate. D-Glyceraldehyde + H2O + Oxidized ferredoxin <=> D-Glycerate + H+ + Reduced ferredoxin (R08571, EC 1.2.7.5). Catalysed by aldehyde:ferredoxin oxidoreductase: GM661_13500.
  D-glycero-beta-D-manno-Heptose 7-phosphate <=> D-glycero-beta-D-manno-Heptose 1,7-bisphosphate. ATP + D-glycero-beta-D-manno-Heptose 7-phosphate <=> ADP + D-glycero-beta-D-manno-Heptose 1,7-bisphosphate (R05646, EC 2.7.1.167). Catalysed by D-glycero-beta-D-manno-heptose-7-phosphate kinase: GM661_02860.
  D-glycero-beta-D-manno-Heptose 1-phosphate <=> ADP-D-glycero-beta-D-manno-heptose. ATP + D-glycero-beta-D-manno-Heptose 1-phosphate <=> Diphosphate + ADP-D-glycero-beta-D-manno-heptose (R05644, EC 2.7.7.70). Catalysed by D-glycero-beta-D-manno-heptose 1-phosphate adenylyltransferase: rfaE2 (GM661_02865).
  Propanoyl-CoA <=> Propenoyl-CoA. Electron-transferring flavoprotein + Propanoyl-CoA <=> Reduced electron-transferring flavoprotein + Propenoyl-CoA (R04432, EC 1.3.8.1). Catalysed by butyryl-CoA dehydrogenase: GM661_04880.
  L-Ribulose 5-phosphate <=> D-Xylulose 5-phosphate (R05850, EC 5.1.3.4). Catalysed by L-ribulose-5-phosphate 4-epimerase: araD (GM661_06220).
  3-Aminopropanal <=> beta-Alanine. 3-Aminopropanal + NAD+ + H2O <=> beta-Alanine + NADH + H+ (R00904, EC 1.2.1.3). Catalysed by aldehyde dehydrogenase (NAD+): GM661_12200.
  8-Amino-7-(carboxyamino)nonanoate <=> Dethiobiotin. 8-Amino-7-(carboxyamino)nonanoate + ATP <=> Dethiobiotin + ADP + Orthophosphate (R12934, EC 6.3.3.3). Catalysed by dethiobiotin synthetase: bioD.
  L-Glutamate + L-Cysteine <=> gamma-L-Glutamyl-L-cysteine. ATP + L-Glutamate + L-Cysteine <=> ADP + Orthophosphate + gamma-L-Glutamyl-L-cysteine (R00894, EC 6.3.2.2). Catalysed by glutamate---cysteine ligase: gshA (GM661_05350), GM661_10535.
  Decaprenol phosphate + UDP-N-acetyl-D-glucosamine <=> GlcNAc-pyrophosphoryldecaprenol. UDP-N-acetyl-D-glucosamine + Decaprenol phosphate <=> UMP + GlcNAc-pyrophosphoryldecaprenol (R12075, EC 2.7.8.35). Catalysed by UDP-GlcNAc:undecaprenyl-phosphate/decaprenyl-phosphate GlcNAc-1-phosphate transferase: GM661_02175.
  N4-Acetylaminobutanal <=> 4-Acetamidobutanoate. N4-Acetylaminobutanal + NAD+ + H2O <=> 4-Acetamidobutanoate + NADH + H+ (R05050, EC 1.2.1.3). Catalysed by aldehyde dehydrogenase (NAD+): GM661_12200.
  Adenylyl sulfate <=> 3'-Phosphoadenylyl sulfate. ATP + Adenylyl sulfate <=> ADP + 3'-Phosphoadenylyl sulfate (R00509, EC 2.7.1.25). Catalysed by adenylylsulfate kinase: cysC (GM661_17835); bifunctional enzyme CysN/CysC: cysC.
  1-Acyl-sn-glycerol 3-phosphate <=> Phosphatidate. Phosphatidate + CoA <=> 1-Acyl-sn-glycerol 3-phosphate + Acyl-CoA (R02241, EC 2.3.1.51). Catalysed by 1-acyl-sn-glycerol-3-phosphate acyltransferase: GM661_09660.
  2,5-Dioxopentanoate <=> 2-Oxoglutarate. 2,5-Dioxopentanoate + NADP+ + H2O <=> 2-Oxoglutarate + NADPH + H+ (R00264, EC 1.2.1.3). Catalysed by aldehyde dehydrogenase (NAD+): GM661_12200.
  (S)-1-Pyrroline-5-carboxylate <=> L-Proline. L-Proline + NAD+ <=> (S)-1-Pyrroline-5-carboxylate + NADH + H+ (R01248, EC 1.5.1.2). Catalysed by pyrroline-5-carboxylate reductase: proC.
  dTDP-4-oxo-6-deoxy-D-glucose <=> dTDP-4-amino-4,6-dideoxy-D-galactose. dTDP-4-amino-4,6-dideoxy-D-galactose + 2-Oxoglutarate <=> dTDP-4-oxo-6-deoxy-D-glucose + L-Glutamate (R04438, EC 2.6.1.59). Catalysed by dTDP-4-amino-4,6-dideoxygalactose transaminase: rffA (GM661_13745).
  3-Phospho-D-glycerate <=> 3-Phosphonooxypyruvate. 3-Phospho-D-glycerate + NAD+ <=> 3-Phosphonooxypyruvate + NADH + H+ (R01513, EC 1.1.1.95). Catalysed by D-3-phosphoglycerate dehydrogenase / 2-oxoglutarate reductase: GM661_10045, GM661_17335, GM661_18440.
  Phosphatidate <=> CDP-diacylglycerol. CTP + Phosphatidate <=> Diphosphate + CDP-diacylglycerol (R01799, EC 2.7.7.41). Catalysed by phosphatidate cytidylyltransferase: GM661_10785.
  L-Ornithine <=> D-Ornithine (R00672, EC 5.1.1.10, 5.1.1.12). Catalysed by ornithine racemase: GM661_01810; amino-acid racemase: GM661_05655.
  L-Arogenate <=> L-Phenylalanine. L-Arogenate <=> L-Phenylalanine + H2O + CO2 (R00691, EC 4.2.1.51). Catalysed by prephenate dehydratase: pheA.
  GDP-4-dehydro-6-deoxy-D-mannose <=> GDP-4-dehydro-3,6-dideoxy-alpha-D-mannose. GDP-4-dehydro-6-deoxy-D-mannose + L-Glutamate <=> GDP-4-dehydro-3,6-dideoxy-alpha-D-mannose + 2-Oxoglutarate + Ammonia (R11409, EC 4.2.1.168). Catalysed by GDP-4-dehydro-6-deoxy-alpha-D-mannose 3-dehydratase: GM661_06815.
  GDP-4-dehydro-6-deoxy-D-mannose <=> GDP-L-fucose. GDP-L-fucose + NADP+ <=> GDP-4-dehydro-6-deoxy-D-mannose + NADPH + H+ (R05692, EC 1.1.1.271). Catalysed by GDP-L-fucose synthase: GM661_06820.
  UDP-N-acetyl-alpha-D-glucosamine <=> UDP-N-acetyl-D-mannosamine (R00420, EC 5.1.3.14). Catalysed by UDP-N-acetylglucosamine 2-epimerase (non-hydrolysing): GM661_06670, GM661_17690.
  Ubiquinone + NADH + H+ => Ubiquinol + NAD+. Ubiquinone + NADH + H+ + 4 H+ <=> Ubiquinol + NAD+ + 4 H+ (R11945, EC 7.1.1.2). Catalysed by NADH-quinone oxidoreductase subunit E: GM661_14125, nuoE (GM661_17650); NADH-quinone oxidoreductase subunit F: GM661_14120, nuoF (GM661_14140); NADH-quinone oxidoreductase subunit M: GM661_13545, GM661_13550; NADH-quinone oxidoreductase subunit N: GM661_13555.
  D-Ribose 5-phosphate <=> 5-Phospho-alpha-D-ribose 1-diphosphate. ATP + D-Ribose 5-phosphate <=> AMP + 5-Phospho-alpha-D-ribose 1-diphosphate (R01049, EC 2.7.6.1). Catalysed by ribose-phosphate pyrophosphokinase: prs (GM661_16530).
  2-Oxoadipate <=> Glutaryl-CoA. 2-Oxoadipate + CoA + NAD+ <=> Glutaryl-CoA + CO2 + NADH + H+ (R01933, EC 1.2.1.-). Catalysed by dihydrolipoyl dehydrogenase: lpdA.
  Malonyl-[acyl-carrier protein] + Hexadecanoyl-[acp] <=> 3-Oxostearoyl-[acp]. Hexadecanoyl-[acp] + Malonyl-[acyl-carrier protein] <=> 3-Oxostearoyl-[acp] + Acyl-carrier protein + CO2 (R07762, EC 2.3.1.179). Catalysed by 3-oxoacyl-[acyl-carrier-protein] synthase II: fabF.
  3-Oxostearoyl-[acp] <=> (3R)-3-Hydroxyoctadecanoyl-[acyl-carrier protein]. 3-Oxostearoyl-[acp] + NADPH + H+ <=> (3R)-3-Hydroxyoctadecanoyl-[acyl-carrier protein] + NADP+ (R07763, EC 1.1.1.100). Catalysed by 3-oxoacyl-[acyl-carrier protein] reductase: fabG, GM661_16610, GM661_17330.
  (3R)-3-Hydroxyoctadecanoyl-[acyl-carrier protein] <=> (2E)-Octadecenoyl-[acp]. (3R)-3-Hydroxyoctadecanoyl-[acyl-carrier protein] <=> (2E)-Octadecenoyl-[acp] + H2O (R07764, EC 2.3.1.-, 4.2.1.-). Catalysed by 3-hydroxyacyl-[acyl-carrier-protein] dehydratase: fabZ.
  (2E)-Octadecenoyl-[acp] <=> Octadecanoyl-[acyl-carrier protein]. (2E)-Octadecenoyl-[acp] + NADH + H+ <=> Octadecanoyl-[acyl-carrier protein] + NAD+ (R07765, EC 1.3.1.9). Catalysed by enoyl-[acyl-carrier protein] reductase II: fabK.
  Octanoic acid <=> [Lipoyl-carrier protein E2]-N6-octanoyl-L-lysine. ATP + Octanoic acid + Lipoyl-carrier protein E2 <=> [Lipoyl-carrier protein E2]-N6-octanoyl-L-lysine + AMP + Diphosphate (R12429, EC 6.3.1.20). Catalysed by lipoate---protein ligase: GM661_17610.
  Retinol <=> Retinal. Retinol + NAD+ <=> Retinal + NADH + H+ (R02124, EC 1.1.1.1). Catalysed by alcohol dehydrogenase: GM661_09835.
  CoA <=> Acyl-carrier protein. CoA + Apo-[acyl-carrier protein] <=> Adenosine 3',5'-bisphosphate + Acyl-carrier protein (R01625, EC 2.7.8.7). Catalysed by holo-[acyl-carrier protein] synthase: acpS (GM661_15440).
  Butanoyl-CoA <=> Acetoacetyl-CoA. Butanoyl-CoA + Acetoacetate <=> Butanoic acid + Acetoacetyl-CoA (R01365, EC 2.8.3.9). Catalysed by acetate CoA/acetoacetate CoA-transferase alpha subunit: GM661_14645; acetate CoA/acetoacetate CoA-transferase beta subunit: GM661_14635.
  Acetoacetyl-CoA <=> Acetoacetate. Acetoacetyl-CoA + Acetate <=> Acetoacetate + Acetyl-CoA (R01359, EC 2.8.3.8). Catalysed by acetate CoA/acetoacetate CoA-transferase alpha subunit: GM661_14645; acetate CoA/acetoacetate CoA-transferase beta subunit: GM661_14635.
  Acetoacetyl-CoA <=> (S)-3-Hydroxybutanoyl-CoA. (S)-3-Hydroxybutanoyl-CoA + NADP+ <=> Acetoacetyl-CoA + NADPH + H+ (R01976, EC 1.1.1.157). Catalysed by 3-hydroxybutyryl-CoA dehydrogenase: GM661_04895.
  3-Oxopropanoate <=> beta-Alanine. beta-Alanine + 2-Oxoglutarate <=> 3-Oxopropanoate + L-Glutamate (R00908, EC 2.6.1.120). Catalysed by beta-alanine---2-oxoglutarate transaminase: GM661_07015.
  Propanoyl-CoA <=> Propanoyl phosphate. Propanoyl-CoA + Orthophosphate <=> Propanoyl phosphate + CoA (R00921, EC 2.3.1.8). Catalysed by phosphate acetyltransferase: GM661_09565; putative phosphotransacetylase: pduL.
  Fumarate <=> L-Aspartate. L-Aspartate <=> Fumarate + Ammonia (R00490, EC 4.3.1.1). Catalysed by aspartate ammonia-lyase: GM661_00895.
  L-Glutamate <=> L-Glutamine. L-Glutamine + H2O <=> L-Glutamate + Ammonia (R00256, EC 6.3.5.5). Catalysed by carbamoyl-phosphate synthase large subunit: carB; carbamoyl-phosphate synthase small subunit: carA.
  L-Glutamate <=> D-Glutamate (R00260, EC 5.1.1.3). Catalysed by glutamate racemase: murI (GM661_04440).
  2-Oxoglutarate <=> L-Glutamate. 2 L-Glutamate + NADP+ <=> L-Glutamine + 2-Oxoglutarate + NADPH + H+ (R00114, EC 1.4.1.13). Catalysed by glutamate synthase (NADPH) large chain: gltB; glutamate synthase (NADPH) small chain: gltD, gltA.
  2-Oxoglutarate <=> L-Glutamate. L-Glutamate + NAD+ + H2O <=> 2-Oxoglutarate + Ammonia + NADH + H+ (R00243, EC 1.4.1.2). Catalysed by glutamate dehydrogenase: GM661_09180.
  (4R)-4-Hydroxy-2-oxoglutarate <=> L-erythro-4-Hydroxyglutamate. L-erythro-4-Hydroxyglutamate + 2-Oxoglutarate <=> (4R)-4-Hydroxy-2-oxoglutarate + L-Glutamate (R05052, EC 2.6.1.1). Catalysed by aspartate aminotransferase: GM661_09185.
  Ammonia <=> Hydroxylamine. Ammonia + NAD+ + H2O <=> Hydroxylamine + NADH + H+ (R00143, EC 1.7.99.1). Catalysed by hydroxylamine reductase: hcp (GM661_00795).
  Ammonia <=> Carbamoyl phosphate. ATP + Ammonia + HCO3- <=> ADP + Carbamoyl phosphate + H2O (R00150, EC 2.7.2.2). Catalysed by carbamate kinase: arcC (GM661_16960).
  Acetate <=> Acetyl adenylate. ATP + Acetate <=> Diphosphate + Acetyl adenylate (R00316, EC 6.2.1.1). Catalysed by acetyl-CoA synthetase: GM661_08080.
  Acetyl adenylate <=> Acetyl-CoA. Acetyl adenylate + CoA <=> AMP + Acetyl-CoA (R00236, EC 6.2.1.1). Catalysed by acetyl-CoA synthetase: GM661_08080.
  Acetaldehyde <=> Acetate. Acetaldehyde + NAD+ + H2O <=> Acetate + NADH + H+ (R00710, EC 1.2.1.3). Catalysed by aldehyde dehydrogenase (NAD+): GM661_12200.
  alpha-D-Ribose 1,2-cyclic phosphate 5-phosphate <=> D-Ribose 1,5-bisphosphate. alpha-D-Ribose 1,2-cyclic phosphate 5-phosphate + H2O <=> D-Ribose 1,5-bisphosphate (R10205, EC 3.1.4.55). Catalysed by phosphoribosyl 1,2-cyclic phosphate phosphodiesterase: GM661_09910.
  (S)-Lactate <=> (R)-Lactate (R01450, EC 5.1.2.1). Catalysed by lactate racemase: larA (GM661_15515), larA (GM661_16585), larA (GM661_17395).
  Pyruvate <=> Acetyl phosphate. Pyruvate + Orthophosphate + Oxygen <=> Acetyl phosphate + Hydrogen peroxide + CO2 (R00207, EC 1.2.3.3). Catalysed by pyruvate oxidase: GM661_11905.
  Acetyl phosphate <=> Acetate. Acetyl phosphate + H2O <=> Acetate + Orthophosphate (R00317, EC 3.6.1.7). Catalysed by acylphosphatase: GM661_10525.
  Pyruvate <=> (S)-Lactate. (S)-Lactate + NAD+ <=> Pyruvate + NADH + H+ (R00703, EC 1.1.1.27). Catalysed by L-lactate dehydrogenase: GM661_03085.
  Pyruvate <=> L-Cysteine. L-Cysteine + H2O <=> Hydrogen sulfide + Pyruvate + Ammonia (R00782, EC 4.4.1.13). Catalysed by cysteine-S-conjugate beta-lyase: GM661_05195.
  L-Cystine <=> Thiocysteine. L-Cystine + H2O <=> Pyruvate + Ammonia + Thiocysteine (R02408, EC 4.4.1.13). Catalysed by cysteine-S-conjugate beta-lyase: GM661_05195.
  L-Cysteate <=> 3-Sulfopyruvate. L-Cysteate + 2-Oxoglutarate <=> 3-Sulfopyruvate + L-Glutamate (R02433, EC 2.6.1.1). Catalysed by aspartate aminotransferase: GM661_09185.
  D-Alanine <=> D-Alanyl-D-alanine. ATP + 2 D-Alanine <=> ADP + Orthophosphate + D-Alanyl-D-alanine (R01150, EC 6.3.2.4). Catalysed by D-alanine-D-alanine ligase: GM661_08605.
  Pyruvate <=> Mercaptopyruvate. Mercaptopyruvate + Thioredoxin <=> Hydrogen sulfide + Pyruvate + Thioredoxin disulfide (R03105, EC 2.8.1.2). Catalysed by thiosulfate/3-mercaptopyruvate sulfurtransferase: GM661_13710.
  L-Cysteine <=> D-Cysteine (R00903, EC 5.1.1.10). Catalysed by amino-acid racemase: GM661_05655.
  3-Sulfinylpyruvate <=> 3-Sulfino-L-alanine. 3-Sulfino-L-alanine + 2-Oxoglutarate <=> 3-Sulfinylpyruvate + L-Glutamate (R02619, EC 2.6.1.1). Catalysed by aspartate aminotransferase: GM661_09185.
  L-Cysteine + [Enzyme]-cysteine <=> [Enzyme]-S-sulfanylcysteine. [Enzyme]-cysteine + L-Cysteine <=> [Enzyme]-S-sulfanylcysteine + L-Alanine (R07460, EC 2.8.1.7). Catalysed by cysteine desulfurase: nifS (GM661_08515), GM661_16925.
  Mercaptopyruvate <=> L-Cysteine. L-Cysteine + 2-Oxoglutarate <=> Mercaptopyruvate + Glutamate (R00896, EC 2.6.1.1). Catalysed by aspartate aminotransferase: GM661_09185.
  Phosphoenolpyruvate <=> Pyruvate. Nucleoside triphosphate + Pyruvate <=> NDP + Phosphoenolpyruvate (R02320, EC 2.7.1.40). Catalysed by pyruvate kinase: pyk.
  Oxaloacetate <=> Pyruvate. Oxaloacetate + 2 Sodium cation <=> Pyruvate + CO2 + 2 Sodium cation (R12212, EC 7.2.4.2). Catalysed by oxaloacetate decarboxylase (Na+ extruding) subunit gamma: GM661_13950; carboxybiotin decarboxylase: GM661_13940.
  L-Threonine <=> L-Threonine O-3-phosphate. L-Threonine + ATP <=> L-Threonine O-3-phosphate + ADP (R06531, EC 2.7.1.177). Catalysed by L-threonine kinase: GM661_12830.
  L-Threonine O-3-phosphate <=> D-1-Aminopropan-2-ol O-phosphate. L-Threonine O-3-phosphate <=> D-1-Aminopropan-2-ol O-phosphate + CO2 (R06530, EC 4.1.1.81). Catalysed by threonine-phosphate decarboxylase: GM661_12825.
  Glyoxylate <=> Glycolate. Glycolate + NAD+ <=> Glyoxylate + NADH + H+ (R00717, EC 1.1.1.26). Catalysed by glyoxylate reductase: GM661_15935.
  2-Oxoglutarate <=> Succinyl-CoA. 2-Oxoglutarate + CoA + NAD+ <=> Succinyl-CoA + CO2 + NADH + H+ (R08549, EC 1.2.1.105). Catalysed by dihydrolipoyl dehydrogenase: lpdA.
  L-Glutamine <=> D-Glutamine (R00579, EC 5.1.1.10). Catalysed by amino-acid racemase: GM661_05655.
  trans,trans-Farnesyl diphosphate <=> Squalene. 2 trans,trans-Farnesyl diphosphate + NADPH + H+ <=> Squalene + 2 Diphosphate + NADP+ (R06223, EC 2.5.1.21). Catalysed by farnesyl-diphosphate farnesyltransferase: GM661_03155.
  5'-Methylthioadenosine <=> 5'-S-Methyl-5'-thioinosine. 5'-Methylthioadenosine + H2O <=> 5'-S-Methyl-5'-thioinosine + Ammonia (R09660, EC 3.5.4.31). Catalysed by 5-methylthioadenosine/S-adenosylhomocysteine deaminase: GM661_09765.
  4-Hydroxybutanoic acid <=> 4-Hydroxybutyryl-CoA. 4-Hydroxybutanoic acid + Acetyl-CoA <=> 4-Hydroxybutyryl-CoA + Acetate (R05336, EC 2.8.3.-). Catalysed by 4-hydroxybutyrate CoA-transferase: GM661_04910.
  2-Methylpropanoyl-CoA <=> 2-Methylprop-2-enoyl-CoA. 2-Methylpropanoyl-CoA + Acceptor <=> 2-Methylprop-2-enoyl-CoA + Reduced acceptor (R02661, EC 1.3.8.1). Catalysed by butyryl-CoA dehydrogenase: GM661_04880.
  (S)-Methylmalonate semialdehyde <=> Methylmalonate. (S)-Methylmalonate semialdehyde + NAD+ + H2O <=> Methylmalonate + NADH + H+ (R03869, EC 1.2.1.3). Catalysed by aldehyde dehydrogenase (NAD+): GM661_12200.
  Mandelonitrile <=> Prunasin. Prunasin + H2O <=> Mandelonitrile + D-Glucose (R02558, EC 3.2.1.21). Catalysed by beta-glucosidase: GM661_14260, GM661_14690, GM661_16175; beta-glucosidase: GM661_15070.
  Prunasin <=> Amygdalin. Prunasin + D-Glucose <=> Amygdalin + H2O (R02985, EC 3.2.1.21). Catalysed by beta-glucosidase: GM661_14260, GM661_14690, GM661_16175; beta-glucosidase: GM661_15070.
  Quercetin <=> Isoquercitrin. Isoquercitrin + H2O <=> Quercetin + beta-D-Glucose (R13065, EC 3.2.1.21). Catalysed by beta-glucosidase: GM661_14260, GM661_14690, GM661_16175; beta-glucosidase: GM661_15070.
  Glycerone phosphate <=> Methylglyoxal. Glycerone phosphate <=> Methylglyoxal + Orthophosphate (R01016, EC 4.2.3.3). Catalysed by methylglyoxal synthase: GM661_12475.
  D-Fructose 6-phosphate <=> D-Fructose 1,6-bisphosphate. Diphosphate + D-Fructose 6-phosphate <=> Orthophosphate + D-Fructose 1,6-bisphosphate (R00764, EC 2.7.1.90). Catalysed by ATP-dependent phosphofructokinase / diphosphate-dependent phosphofructokinase: GM661_11170, GM661_17145.
  GTP <=> Guanosine 3'-diphosphate 5'-triphosphate. ATP + GTP <=> AMP + Guanosine 3'-diphosphate 5'-triphosphate (R00429, EC 2.7.6.5). Catalysed by GTP diphosphokinase / guanosine-3',5'-bis(diphosphate) 3'-diphosphatase: GM661_08450.
  Guanosine 3'-diphosphate 5'-triphosphate <=> Guanosine 3',5'-bis(diphosphate). Guanosine 3'-diphosphate 5'-triphosphate + H2O <=> Guanosine 3',5'-bis(diphosphate) + Orthophosphate (R03409, EC 3.6.1.11, 3.6.1.40). Catalysed by exopolyphosphatase / guanosine-5'-triphosphate,3'-diphosphate pyrophosphatase: GM661_16085.
  Guanosine 3',5'-bis(diphosphate) <=> GDP. Guanosine 3',5'-bis(diphosphate) + H2O <=> GDP + Diphosphate (R00336, EC 3.1.7.2). Catalysed by GTP diphosphokinase / guanosine-3',5'-bis(diphosphate) 3'-diphosphatase: GM661_08450.
  GDP <=> GTP. GTP + Pyruvate <=> GDP + Phosphoenolpyruvate (R00430, EC 2.7.1.40). Catalysed by pyruvate kinase: pyk.
  GTP <=> 3',5'-Cyclic GMP. GTP <=> 3',5'-Cyclic GMP + Diphosphate (R00434, EC 4.6.1.1). Catalysed by adenylate cyclase: GM661_02000.
  Guanine <=> GMP. GMP + Diphosphate <=> Guanine + 5-Phospho-alpha-D-ribose 1-diphosphate (R01229, EC 2.4.2.8). Catalysed by hypoxanthine phosphoribosyltransferase: hpt (GM661_16065).
  Xanthine <=> Xanthosine 5'-phosphate. Xanthosine 5'-phosphate + Diphosphate <=> Xanthine + 5-Phospho-alpha-D-ribose 1-diphosphate (R02142, EC 2.4.2.8). Catalysed by hypoxanthine phosphoribosyltransferase: hpt.
